lane121s003995_shovill (franciscozorrilla/soil_auxo): Arginine and proline metabolism
Organism: an organism or community that the file does not name
27 reactions and 28 genes.
The model file names no subsystems; reactions are grouped by the subsystem or pathway that their identifiers have in BiGG, VMH, KEGG or MetaCyc, so a group may be only a fragment of its pathway.

1. Aminobutyraldehyde dehydrogenase, EC 1.2.1.-, 1.2.1.19, 1.2.1.3
   4-Aminobutanal + H2O + Nicotinamide adenine dinucleotide → 4-Aminobutanoate + 2 H+ + Nicotinamide adenine dinucleotide - reduced  (cytosol)
   Genes: contig00001_721 or contig00016_135

2. 4-aminobutyrate transaminase, EC 2.6.1.19
   4-Aminobutanoate + 2-Oxoglutarate → L-Glutamate + Succinic semialdehyde  (cytosol)
   Genes: contig00003_282

3. Acetylornithine transaminase, EC 2.6.1.11
   N2-Acetyl-L-ornithine + 2-Oxoglutarate ⇌ N-Acetyl-L-glutamate 5-semialdehyde + L-Glutamate  (cytosol)
   Genes: contig00002_228 or contig00007_239

4. N-acetyl-g-glutamyl-phosphate reductase, EC 1.2.1.38
   N-Acetyl-L-glutamate 5-semialdehyde + Nicotinamide adenine dinucleotide phosphate + Phosphate ⇌ N-Acetyl-L-glutamyl 5-phosphate + H+ + Nicotinamide adenine dinucleotide phosphate - reduced  (cytosol)

5. N-acetylornithine deacetylase
   N-Acetyl-L-glutamate 5-semialdehyde + H2O → Acetate + L-Glutamate 5-semialdehyde  (cytosol)
   Genes: contig00003_199 or contig00003_2

6. L-glutamate 5-semialdehyde dehydratase (spontaneous)
   L-Glutamate 5-semialdehyde → 1-Pyrroline-5-carboxylate + H2O + H+  (cytosol)
   Genes: none (spontaneous)

7. 1-pyrroline-5-carboxylate dehydrogenase, EC 1.2.1.88, 1.5.1.12
   1-Pyrroline-5-carboxylate + 2 H2O + Nicotinamide adenine dinucleotide → L-Glutamate + H+ + Nicotinamide adenine dinucleotide - reduced  (cytosol)
   Genes: contig00014_135

8. Glutamate 5-kinase, EC 2.7.2.11
   ATP + L-Glutamate → ADP + L-Glutamate 5-phosphate  (cytosol)
   Genes: contig00021_105

9. Glutamate-5-semialdehyde dehydrogenase, EC 1.2.1.41
   L-Glutamate 5-phosphate + H+ + Nicotinamide adenine dinucleotide phosphate - reduced → L-Glutamate 5-semialdehyde + Nicotinamide adenine dinucleotide phosphate + Phosphate  (cytosol)
   Genes: contig00021_106

10. Ornithine transaminase, EC 2.6.1.13
   2-Oxoglutarate + Ornithine ⇌ L-Glutamate 5-semialdehyde + L-Glutamate  (cytosol)
   Genes: contig00007_239

11. Pyrroline-5-carboxylate reductase, EC 1.5.1.2
   1-Pyrroline-5-carboxylate + 2 H+ + Nicotinamide adenine dinucleotide phosphate - reduced → Nicotinamide adenine dinucleotide phosphate + L-Proline  (cytosol)
   Genes: contig00008_69

12. Ornithine cyclodeaminase, EC 4.3.1.12
   Ornithine ⇌ Ammonium + L-Proline  (cytosol)
   Genes: contig00021_1

13. Proline dehydrogenase, EC 1.5.-.-, 1.5.99.8
   Flavin adenine dinucleotide oxidized + L-Proline → 1-Pyrroline-5-carboxylate + Flavin adenine dinucleotide reduced + H+  (cytosol)
   Genes: contig00014_135

14. Pyrroline-5-carboxylate reductase(nadh), EC 1.5.1.2, 1.5.99.8
   1-Pyrroline-5-carboxylate + 2 H+ + Nicotinamide adenine dinucleotide - reduced → Nicotinamide adenine dinucleotide + L-Proline  (cytosol)
   Genes: contig00008_69

15. Succinate-semialdehyde dehydrogenase (NAD), EC 1.2.1.16, 1.2.1.24
   H2O + Nicotinamide adenine dinucleotide + Succinic semialdehyde → 2 H+ + Nicotinamide adenine dinucleotide - reduced + Succinate  (cytosol)
   Genes: contig00001_537 or contig00001_657 or contig00003_315 or contig00021_54

16. Succinate-semialdehyde dehydrogenase (NADP), EC 1.2.1.16, 1.2.1.79
   H2O + Nicotinamide adenine dinucleotide phosphate + Succinic semialdehyde → 2 H+ + Nicotinamide adenine dinucleotide phosphate - reduced + Succinate  (cytosol)
   Genes: contig00001_657 or contig00003_315 or contig00008_17 or contig00021_54

17. Acetylglutamate kinase, EC 2.7.2.8
   N-Acetyl-L-glutamate + ATP → N-Acetyl-L-glutamyl 5-phosphate + ADP  (cytosol)
   Genes: contig00012_116

18. Acetylornithine deacetylase, EC 3.5.1.14, 3.5.1.16
   N2-Acetyl-L-ornithine + H2O → Acetate + Ornithine  (cytosol)
   Genes: contig00003_199 or contig00003_2

19. Ornithine carbamoyltransferase, EC 2.1.3.3
   Carbamoyl phosphate + Ornithine ⇌ L-Citrulline + H+ + Phosphate  (cytosol)
   Genes: contig00007_238

20. Argininosuccinate synthase, EC 6.3.4.5
   L-Aspartate + ATP + L-Citrulline → AMP + N(omega)-(L-Arginino)succinate + H+ + Diphosphate  (cytosol)

21. Argininosuccinate lyase, EC 4.3.2.1
   N(omega)-(L-Arginino)succinate ⇌ L-Arginine + Fumarate  (cytosol)
   Genes: contig00011_108

22. Ornithine Decarboxylase, EC 4.1.1.17
   H+ + Ornithine → CO2 + Putrescine  (cytosol)
   Genes: contig00002_78

23. Aminopeptidase (pro-gly)
   H2O + L-Prolinylglycine → Glycine + L-Proline  (cytosol)
   Genes: contig00006_190 or contig00008_141 or contig00010_83

24. Carbamoyl-phosphate synthase (glutamine-hydrolysing), EC 6.3.5.5
   2 ATP + L-Glutamine + H2O + Bicarbonate → 2 ADP + Carbamoyl phosphate + L-Glutamate + 2 H+ + Phosphate  (cytosol)
   Genes: contig00017_19 or contig00017_27 or (contig00017_19 and contig00017_27)

25. Trans-4-Hydroxy-L-proline:NAD+ 5-oxidoreductase Arginine and proline metabolism EC:1.5.1.2, EC 1.5.1.12
   Trans 4 Hydroxy L proline + Nicotinamide adenine dinucleotide ⇌ L 1 Pyrroline 3 hydroxy 5 carboxylate + 2 H+ + Nicotinamide adenine dinucleotide - reduced  (cytosol)

26. L-1-pyrroline-3-hydroxy-5-carboxylate dehydrogenase, EC 1.2.1.88, 1.5.1.12
   L 1 Pyrroline 3 hydroxy 5 carboxylate + 2 H2O + Nicotinamide adenine dinucleotide → L erythro 4 Hydroxyglutamate + H+ + Nicotinamide adenine dinucleotide - reduced  (cytosol)

27. L erythro 4 Hydroxyglutamate2 oxoglutarate aminotransferase, EC 2.6.1.23
   2-Oxoglutarate + L erythro 4 Hydroxyglutamate → 4 Hydroxy 2 oxoglutarate + L-Glutamate  (cytosol)
   Genes: contig00007_113 or contig00014_69

Genes: contig00003_282, contig00001_721, contig00016_135, contig00012_116, contig00003_199, contig00003_2, contig00002_228, contig00007_239, contig00006_190, contig00008_141, contig00010_83, contig00011_108, contig00017_19, contig00017_27, contig00007_113, contig00014_69, contig00021_106, contig00021_105, contig00007_238, contig00021_1, contig00002_78, contig00014_135, contig00008_69, contig00001_537, contig00001_657, contig00003_315, contig00021_54, contig00008_17